A KEGG organism pathway
Organism: Limosilactobacillus fermentum IFO 3956 (Prokaryotes > Bacteria > Bacilli > Limosilactobacillus)
The steps and any description are KEGG's general ones. This genome's genes are matched to them by orthology.

## Reaction sequence 1
(1) Acetyl-CoA <=> Acetyl phosphate. Acetyl-CoA + Orthophosphate <=> CoA + Acetyl phosphate (R00230, EC 2.3.1.8). Catalysed by phosphate acetyltransferase: LAF_0374.
(2) Acetyl phosphate <=> Acetate. ATP + Acetate <=> ADP + Acetyl phosphate (R00315, EC 2.7.2.1). Catalysed by acetate kinase: LAF_0550.

Name of this pathway: Taurine and hypotaurine metabolism - Limosilactobacillus fermentum IFO 3956
KEGG pathway lfe00430
Class: Metabolism > Metabolism of other amino acids

## Modules complete in this genome
- Phosphate acetyltransferase-acetate kinase pathway, acetyl-CoA => acetate (M00579)
